Cardiolipin Biosynthesis CL(12:0/15:0/i-18:0/i-24:0) (SMP0264970)

Organism: Mus musculus
Category: Metabolite Pathway / Metabolic

Summary:
Cardiolipin (CL) is an important component of the inner mitochondrial membrane where it constitutes about 20% of the total lipid composition. It is essential for the optimal function of numerous enzymes that are involved in mitochondrial energy metabolism (Wikipedia). Cardiolipin biosynthesis occurs mainly in the mitochondria, but there also exists an alternative synthesis route for CDP-diacylglycerol that takes place in the endoplasmic reticulum. This second route may supplement this pathway. All membrane-localized enzymes are coloured dark green in the image. First, dihydroxyacetone phosphate (or glycerone phosphate) from glycolysis is used by the cytosolic enzyme glycerol-3-phosphate dehydrogenase [NAD(+)] to synthesize sn-glycerol 3-phosphate. Second, the mitochondrial outer membrane enzyme glycerol-3-phosphate acyltransferase esterifies an acyl-group to the sn-1 position of sn-glycerol 3-phosphate to form 1-acyl-sn-glycerol 3-phosphate (lysophosphatidic acid or LPA). Third, the enzyme 1-acyl-sn-glycerol-3-phosphate acyltransferase converts LPA into phosphatidic acid (PA or 1,2-diacyl-sn-glycerol 3-phosphate) by esterifying an acyl-group to the sn-2 position of the glycerol backbone. PA is then transferred to the inner mitochondrial membrane to continue cardiolipin synthesis. Fourth, magnesium-dependent phosphatidate cytidylyltransferase catalyzes the conversion of PA into CDP-diacylglycerol. Fifth, CDP-diacylglycerol--glycerol-3-phosphate 3-phosphatidyltransferase synthesizes phosphatidylglycerophosphate (PGP). Sixth, phosphatidylglycerophosphatase and protein-tyrosine phosphatase dephosphorylates PGP to form phosphatidylglycerol (PG). Last, cardiolipin synthase catalyzes the synthesis of cardiolipin by transferring a phosphatidyl group from a second CDP-diacylglycerol to PG. It requires a divalent metal cation cofactor.

References:
PMID 3027100, PMID 3755721, PMID 3015943, PMID 1721057, PMID 16682971, PMID 16141072